One subsystem of 380_genome (pavan-kumar-s/community_modelling), a genome-scale metabolic model of an organism or community that the file does not name: 4 reactions and 4 genes.

reaction | equation | compartment | EC | gene rule | PMID
L-serine ammonia-lyase | L-Serine → Pyruvate + NH3 | cytosol | 4.3.1.19, 4.2.1.16 | NODE_4_399063_398209 and NODE_7_151465_152532 | -
propanoyl-CoA:phosphate propanoyltransferase | Phosphate + Propionyl-CoA ⇌ CoA + Propionyl phosphate | cytosol | 2.3.1.222 | NODE_7_119518_120504 | -
L-threonine ammonia-lyase (2-oxobutanoate-forming) | L-Threonine → NH3 + 2-Oxobutyrate | cytosol | 4.3.1.19, 4.2.1.16 | NODE_7_151465_152532 | -
ATP:branched-chain-fatty-acid 1-phosphotransferase | H+ + ATP + Isobutyrate ⇌ ADP + 2-Methylpropionyl phosphate | cytosol | 2.7.2.7, 2.7.2.1, 2.7.2.15, 2.7.2.14 | NODE_7_120730_121917 | -

Subsystem: L-threonine degradation I